# Cardiolipin Biosynthesis CL(22:5(7Z,10Z,13Z,16Z,19Z)/16:0/18:1(9Z)/18:1(9Z)) (SMP0313601)

Organism: Mus musculus
Category: Metabolite Pathway / Metabolic

## Summary
Cardiolipin (CL) is an important component of the inner mitochondrial membrane where it constitutes about 20% of the total lipid composition. It is essential for the optimal function of numerous enzymes that are involved in mitochondrial energy metabolism (Wikipedia). Cardiolipin biosynthesis occurs mainly in the mitochondria, but there also exists an alternative synthesis route for CDP-diacylglycerol that takes place in the endoplasmic reticulum. This second route may supplement this pathway. All membrane-localized enzymes are coloured dark green in the image. First, dihydroxyacetone phosphate (or glycerone phosphate) from glycolysis is used by the cytosolic enzyme glycerol-3-phosphate dehydrogenase [NAD(+)] to synthesize sn-glycerol 3-phosphate. Second, the mitochondrial outer membrane enzyme glycerol-3-phosphate acyltransferase esterifies an acyl-group to the sn-1 position of sn-glycerol 3-phosphate to form 1-acyl-sn-glycerol 3-phosphate (lysophosphatidic acid or LPA). Third, the enzyme 1-acyl-sn-glycerol-3-phosphate acyltransferase converts LPA into phosphatidic acid (PA or 1,2-diacyl-sn-glycerol 3-phosphate) by esterifying an acyl-group to the sn-2 position of the glycerol backbone. PA is then transferred to the inner mitochondrial membrane to continue cardiolipin synthesis. Fourth, magnesium-dependent phosphatidate cytidylyltransferase catalyzes the conversion of PA into CDP-diacylglycerol. Fifth, CDP-diacylglycerol--glycerol-3-phosphate 3-phosphatidyltransferase synthesizes phosphatidylglycerophosphate (PGP). Sixth, phosphatidylglycerophosphatase and protein-tyrosine phosphatase dephosphorylates PGP to form phosphatidylglycerol (PG). Last, cardiolipin synthase catalyzes the synthesis of cardiolipin by transferring a phosphatidyl group from a second CDP-diacylglycerol to PG. It requires a divalent metal cation cofactor.

## Reactions among these elements
1. Cytidine triphosphate + PA(22:5(7Z,10Z,13Z,16Z,19Z)/16:0) => Pyrophosphate + CDP-DG(22:5(7Z,10Z,13Z,16Z,19Z)/16:0); catalysed by Phosphatidate cytidylyltransferase 2 (Cds2)
2. Dihydroxyacetone phosphate + NADH => Glycerol 3-phosphate + NAD; catalysed by Glycerol-3-phosphate dehydrogenase [NAD(+)], cytoplasmic (Gpd1)
3. CDP-DG(22:5(7Z,10Z,13Z,16Z,19Z)/16:0) + Glycerol 3-phosphate => PGP(22:5(7Z,10Z,13Z,16Z,19Z)/16:0) + Cytidine monophosphate; catalysed by CDP-diacylglycerol--glycerol-3-phosphate 3-phosphatidyltransferase, mitochondrial (Pgs1)
4. Clupanodonoyl-CoA + Glycerol 3-phosphate => Coenzyme A + LysoPA(22:5(7Z,10Z,13Z,16Z,19Z)/0:0); catalysed by Glycerol-3-phosphate acyltransferase (Gpam)

## Proteins
Glycerol-3-phosphate dehydrogenase [NAD(+)], cytoplasmic (Gpd1, P13707); Glycerol-3-phosphate dehydrogenase [NAD(+)], cytoplasmic (Gpd1, Q5DTS5); 1-Acyl-sn-glycerol-3-phosphate acyltransferase epsilon (Agpat5, Q9D1E8); 1-acyl-sn-glycerol-3-phosphate acyltransferase epsilon (Agpat5, Q8CGN6); Phosphatidate cytidylyltransferase 2 (Cds2, Q99L43); Phosphatidate cytidylyltransferase 2 (Cds2, Q6NSU1); CDP-diacylglycerol--glycerol-3-phosphate 3-phosphatidyltransferase, mitochondrial (Pgs1, Q8BHF7); CDP-diacylglycerol--glycerol-3-phosphate 3-phosphatidyltransferase, mitochondrial (Pgs1, Q8R4R7); Phosphatidylglycerophosphatase and protein-tyrosine phosphatase 1 (Ptpmt1, Q66GT5); Phosphatidylglycerophosphatase and protein-tyrosine phosphatase 1 (Ptpmt1, Q9D622); Glycerol-3-phosphate acyltransferase; Cardiolipin synthase

## Genes in the diagram
Gpam, Crls1

## Metabolites
CDP-DG(18:1(9Z)/18:1(9Z)); CDP-DG(22:5(7Z,10Z,13Z,16Z,19Z)/16:0); Clupanodonoyl-CoA; Coenzyme A; Cytidine monophosphate; Cytidine triphosphate; Dihydroxyacetone phosphate; Glycerol 3-phosphate; Hydrogen Ion; LysoPA(22:5(7Z,10Z,13Z,16Z,19Z)/0:0); NAD; NADH; PA(22:5(7Z,10Z,13Z,16Z,19Z)/16:0); PG(16:0/16:0); PGP(22:5(7Z,10Z,13Z,16Z,19Z)/16:0); Phosphate; Pyrophosphate; Water

## References
PMID 3027100, PMID 3755721, PMID 3015943, PMID 1721057, PMID 16682971, PMID 16141072